Cell wall biosynthesis in Parabacteroides distasonis ATCC 8503
Subsystem of AGORA2 Parabacteroides distasonis ATCC 8503, a genome-scale metabolic model of Parabacteroides distasonis ATCC 8503, version 2.01. It holds 64 reactions and 31 genes.
Reactions are grouped by the subsystem they have in other AGORA2 strains.

1. N-acetylmuramoyl-L-alanine amidase, EC 3.5.1.28
   N-Acetyl-D-muramoyl-L-alanine + H2O -> N-Acetyl-D-muramoate + L-alanine  (cytoplasm)
   Genes: 435591.18.peg.3682
   MetaNetX MNXR68350

2. UDP-N-acetylmuramoyl-L-alanine synthetase, EC 6.3.2.8
   L-alanine + ATP + UDP-N-acetylmuramate -> ADP + H+ + phosphate + UDP-N-acetylmuramoyl-L-alanine  (cytoplasm)
   Genes: 435591.18.peg.2524
   MetaNetX MNXR55986

3. UDP-N-acetylmuramoyl-L-alanyl-D-glutamate synthetase, EC 6.3.2.9
   ATP + D-Glutamate + UDP-N-acetylmuramoyl-L-alanine -> ADP + H+ + phosphate + UDP-N-acetylmuramoyl-L-alanyl-D-glutamate  (cytoplasm)
   Genes: 435591.18.peg.2527
   MetaNetX MNXR5205

4. UDP-N-acetylmuramoyl-L-alanyl-D-glutamyl-meso-2,6-diaminopimelate synthetase, EC 6.3.2.13
   meso-2,6-Diaminoheptanedioate + ATP + UDP-N-acetylmuramoyl-L-alanyl-D-glutamate -> ADP + H+ + phosphate + UDP-N-acetylmuramoyl-L-alanyl-D-gamma-glutamyl-meso-2,6-diaminopimelate  (cytoplasm)
   Genes: 435591.18.peg.2529
   MetaNetX MNXR5186

5. UDP-N-acetylmuramoyl-L-alanyl-D-glutamyl-meso-2,6-diaminopimeloyl-D-alanyl-D-alanine synthetase, EC 6.3.2.15
   D-Alanyl-D-alanine + ATP + UDP-N-acetylmuramoyl-L-alanyl-D-gamma-glutamyl-meso-2,6-diaminopimelate -> ADP + H+ + phosphate + UDP-N-acetylmuramoyl-L-alanyl-D-glutamyl-meso-2,6-diaminopimeloyl-D-alanyl-D-alanine  (cytoplasm)
   Genes: 435591.18.peg.3421 or 435591.18.peg.3439
   MetaNetX MNXR5251

6. phospho-N-acetylmuramoyl-pentapeptide-transferase (meso-2,6-diaminopimelate), EC 2.7.8.13
   Undecaprenyl phosphate + UDP-N-acetylmuramoyl-L-alanyl-D-glutamyl-meso-2,6-diaminopimeloyl-D-alanyl-D-alanine -> Undecaprenyl-diphospho-N-acetylmuramoyl-L-alanyl-D-glutamyl-meso-2,6-diaminopimeloyl-D-alanyl-D-alanine + UMP  (cytoplasm)
   Genes: 435591.18.peg.2528
   MetaNetX MNXR4101

7. UDP-N-acetylglucosamine-N-acetylmuramyl-(pentapeptide)pyrophosphoryl-undecaprenol N-acetylglucosamine transferase, EC 2.4.1.227
   UDP-N-acetyl-alpha-D-glucosamine(2-) + Undecaprenyl-diphospho-N-acetylmuramoyl-L-alanyl-D-glutamyl-meso-2,6-diaminopimeloyl-D-alanyl-D-alanine -> H+ + Undecaprenyl-diphospho-N-acetylmuramoyl-(N-acetylglucosamine)-L-ala-D-glu-meso-2,6-diaminopimeloyl-D-ala-D-ala + UDP  (cytoplasm)
   Genes: 435591.18.peg.2525
   MetaNetX MNXR55985

8. glutamine synthetase (uaagmda), EC 6.3.1.2
   ATP + Ammonium + Undecaprenyl-diphospho-N-acetylmuramoyl-(N-acetylglucosamine)-L-ala-D-glu-meso-2,6-diaminopimeloyl-D-ala-D-ala -> ADP + H+ + phosphate + Undecaprenyl-diphospho-N-acetylmuramoyl-(N-acetylglucosamine)-L-alanyl-D-glutaminyl-meso-2,6-diaminopimeloyl-D-alanyl-D-alanine  (cytoplasm)
   Genes: 435591.18.peg.4005
   MetaNetX MNXR83021

9. Peptidoglycan subunit synthesis
   Peptidoglycan polymer (n-1 subunits) + H+ + Undecaprenyl-diphospho-N-acetylmuramoyl-(N-acetylglucosamine)-L-ala-D-glu-meso-2,6-diaminopimeloyl-D-ala-D-ala -> Peptidoglycan polymer (n subunits) + CO2 + Undecaprenyl diphosphate  (cytoplasm)
   Genes: 435591.18.peg.952
   MetaNetX MNXR67415

10. undecaprenyl-diphosphatase, EC 3.6.1.27
   H2O + Undecaprenyl diphosphate -> H+ + phosphate + Undecaprenyl phosphate  (cytoplasm)
   Genes: 435591.18.peg.2447
   MetaNetX MNXR55989

11. UDP-N-acetylglucosamine:undecaprenylphosphate N-acetylglucosamine -1-phosphate transferase, EC 2.7.8.33
   UDP-N-acetyl-alpha-D-glucosamine(2-) + Undecaprenyl phosphate -> UMP + Undecaprenyl diphospho N-acetyl-glucosamine  (cytoplasm)
   Genes: 435591.18.peg.15 or 435591.18.peg.3291 or 435591.18.peg.1631 or 435591.18.peg.300 or 435591.18.peg.1449 or 435591.18.peg.2262
   MetaNetX MNXR81467

12. teichuronic acid n=45 unlinked GalNAc-GlcA repeated
   45 UDP-N-acetyl-D-galactosamine(2-) + 45 UDP-D-glucuronate <-> 45 H+ + teichuronic acid (GlcA + GalNac, 45 repeating unit) + 45 UDP + 45 UMP  (cytoplasm)
   Genes: 435591.18.peg.1371 or 435591.18.peg.3275 or 435591.18.peg.2252
   MetaNetX MNXR67395

13. phospho-N-acetylmuramoyl-pentapeptide-transferase (gamma-glutamate), EC 2.7.8.13
   UDP-N-acetylmuramoyl-L-alanyl-gamma-D-glutamyl-L-lysyl-D-alanyl-D-alanine + Undecaprenyl phosphate -> Undecaprenyl-diphospho-N-acetylmuramoyl-L-alanyl-gamma-D-glutamyl-L-lysyl-D-alanyl-D-alanine + UMP  (cytoplasm)
   Genes: 435591.18.peg.2528
   MetaNetX MNXR55822

14. UDP-N-acetylglucosamine-N-acetylmuramyl-(pentapeptide)pyrophosphoryl-undecaprenol N-acetylglucosamine transferase, EC 2.4.1.227
   Undecaprenyl-diphospho-N-acetylmuramoyl-L-alanyl-gamma-D-glutamyl-L-lysyl-D-alanyl-D-alanine + UDP-N-acetyl-alpha-D-glucosamine(2-) -> H+ + Undecaprenyl-diphospho-N-acetylmuramoyl-(N-acetylglucosamine)-L-alanyl-gamma-D-glutamyl-L-lysyl-D-alanyl-D-alanine + UDP  (cytoplasm)
   Genes: 435591.18.peg.2525
   MetaNetX MNXR55984

15. glutamine synthetase (uaaGgla), EC 6.3.1.2
   ATP + Ammonium + Undecaprenyl-diphospho-N-acetylmuramoyl-(N-acetylglucosamine)-L-alanyl-gamma-D-glutamyl-L-lysyl-D-alanyl-D-alanine -> ADP + H+ + phosphate + Undecaprenyl-diphospho-N-acetylmuramoyl-(N-acetylglucosamine)-L-alanyl-D-isoglutaminyl-L-lysyl-D-alanyl-D-alanine  (cytoplasm)
   Genes: 435591.18.peg.4005
   MetaNetX MNXR83020

16. CDP-glycerol polyglycerophosphate glycerophosphotransferase
   N-Acetyl-beta-D-mannosaminyl-1,4-N-acetyl-D- glucosaminyldiphosphoundecaprenol + 45 CDPglycerol <-> 45 CMP + 45 H+ + Prenol-45n teichoic acid  (cytoplasm)
   Genes: 435591.18.peg.1375 or 435591.18.peg.3906
   MetaNetX MNXR28650

17. Polyglycerol-phosphate alpha-glucosyltransferase
   Prenol-45n teichoic acid + 45 UDPglucose <-> 45 H+ + Prenol-45n teichoic acid-glucose substituted + 45 UDP  (cytoplasm)
   Genes: 435591.18.peg.30 or 435591.18.peg.2851 or 435591.18.peg.1617
   MetaNetX MNXR80491

18. glucosamine-1-phosphate N-acetyltransferase, EC 2.3.1.157
   Acetyl-CoA + D-Glucosamine 1-phosphate -> N-Acetyl-D-glucosamine 1-phosphate + CoA + H+  (cytoplasm)
   Genes: 435591.13.1262_5_4.peg
   MetaNetX MNXR2417

19. glutamine synthetase (uaaAgld), EC 6.3.1.2
   ATP + Ammonium + Undecaprenyl-diphospho-N-acetylmuramoyl-(N-acetylglucosamine)-L-alanyl-D-glutamyl-L-lysyl-D-alanyl-D-alanine -> ADP + H+ + phosphate + Undecaprenyl-diphospho-N-acetylmuramoyl-(N-acetylglucosamine)-L-alanyl-D-glutaminyl-L-lysyl-D-alanyl-D-alanine  (cytoplasm)
   Genes: 435591.18.peg.4005
   MetaNetX MNXR83019

20. isoheptadecanoyl-UDP-glucosyltransferase (monoglucosyl)
   1,2-Diisoheptadecanoyl-sn-glycerol + UDPglucose <-> H+ + Monoglucosyl-1,2 diisoheptadecanoylglycerol + UDP  (cytoplasm)
   Genes: 435591.18.peg.1875
   MetaNetX MNXR80528

21. isoheptadecanoyl-UDP-glucosyltransferase (diglucosyl)
   Monoglucosyl-1,2 diisoheptadecanoylglycerol + UDPglucose <-> Diglucosyl-1,2 diisoheptadecanoylglycerol + H+ + UDP  (cytoplasm)
   Genes: 435591.18.peg.1875
   MetaNetX MNXR80519

22. isoheptadecanoyl-lipoteichoic acid synthesis (n=24), linked, unsubstituted, EC 2.7.8.12
   24 CDPglycerol + Diglucosyl-1,2 diisoheptadecanoylglycerol <-> 24 CMP + 24 H+ + Isoheptadecanoyllipoteichoic acid (n=24), linked, unsubstituted  (cytoplasm)
   Genes: 435591.18.peg.1375 or 435591.18.peg.3906
   MetaNetX MNXR28749

23. Isoheptadecanoyl-lipoteichoic acid synthesis n=24 linked glucose substituted
   Isoheptadecanoyllipoteichoic acid (n=24), linked, unsubstituted + 24 UDPglucose <-> 24 H+ + Isoheptadecanoyllipoteichoic acid (n=24), linked, glucose substituted + 24 UDP  (cytoplasm)
   Genes: 435591.18.peg.30 or 435591.18.peg.2851 or 435591.18.peg.1617
   MetaNetX MNXR80537

24. isoheptadecanoyl-lipoteichoic acid synthesis (n=24), linked, N-acetylglucosamine substituted, EC 2.7.8.-
   Isoheptadecanoyllipoteichoic acid (n=24), linked, unsubstituted + 24 UDP-N-acetyl-alpha-D-glucosamine(2-) <-> 24 H+ + Isoheptadecanoyllipoteichoic acid (n=24), linked, N-acetyl-D-glucosamine + 24 UDP  (cytoplasm)
   Genes: 435591.18.peg.15 or 435591.18.peg.3291 or 435591.18.peg.1631 or 435591.18.peg.300 or 435591.18.peg.1449 or 435591.18.peg.2262
   MetaNetX MNXR67457

25. isopentadecanoyl-UDP-glucosyltransferase (monoglucosyl)
   1,2-Diisopentadecanoyl-sn-glycerol + UDPglucose <-> H+ + Monoglucosyl-1,2 diisopentadecanoylglycerol + UDP  (cytoplasm)
   Genes: 435591.18.peg.1875
   MetaNetX MNXR80531

26. isopentadecanoyl-UDP-glucosyltransferase (diglucosyl)
   Monoglucosyl-1,2 diisopentadecanoylglycerol + UDPglucose <-> Diglucosyl-1,2 diisopentadecanoylglycerol + H+ + UDP  (cytoplasm)
   Genes: 435591.18.peg.1875
   MetaNetX MNXR80522

27. isopentadecanoyl-lipoteichoic acid synthesis (n=24), linked, unsubstituted, EC 2.7.8.12
   24 CDPglycerol + Diglucosyl-1,2 diisopentadecanoylglycerol <-> 24 CMP + 24 H+ + Isopentadecanoyllipoteichoic acid (n=24), linked, unsubstituted  (cytoplasm)
   Genes: 435591.18.peg.1375 or 435591.18.peg.3906
   MetaNetX MNXR28752

28. Isopentadecanoyl-lipoteichoic acid synthesis n=24 linked glucose substituted
   Isopentadecanoyllipoteichoic acid (n=24), linked, unsubstituted + 24 UDPglucose <-> 24 H+ + Isopentadecanoyllipoteichoic acid (n=24), linked, glucose substituted + 24 UDP  (cytoplasm)
   Genes: 435591.18.peg.30 or 435591.18.peg.2851 or 435591.18.peg.1617
   MetaNetX MNXR80540

29. isopentadecanoyl-lipoteichoic acid synthesis (n=24), linked, N-acetylglucosamine substituted, EC 2.7.8.-
   Isopentadecanoyllipoteichoic acid (n=24), linked, unsubstituted + 24 UDP-N-acetyl-alpha-D-glucosamine(2-) <-> 24 H+ + Isopentadecanoyllipoteichoic acid (n=24), linked, N-acetyl-D-glucosamine + 24 UDP  (cytoplasm)
   Genes: 435591.18.peg.15 or 435591.18.peg.3291 or 435591.18.peg.1631 or 435591.18.peg.300 or 435591.18.peg.1449 or 435591.18.peg.2262
   MetaNetX MNXR67460

30. isotetradecanoyl-UDP-glucosyltransferase (monoglucosyl)
   1,2-Diisotetradecanoyl-sn-glycerol + UDPglucose <-> H+ + Monoglucosyl-1,2 diisotetradecanoylglycerol + UDP  (cytoplasm)
   Genes: 435591.18.peg.1875
   MetaNetX MNXR80530

31. isotetradecanoyl-UDP-glucosyltransferase (diglucosyl)
   Monoglucosyl-1,2 diisotetradecanoylglycerol + UDPglucose <-> Diglucosyl-1,2 diisotetradecanoylglycerol + H+ + UDP  (cytoplasm)
   Genes: 435591.18.peg.1875
   MetaNetX MNXR80521

32. isotetradecanoyl-lipoteichoic acid synthesis (n=24), linked, unsubstituted, EC 2.7.8.12
   24 CDPglycerol + Diglucosyl-1,2 diisotetradecanoylglycerol <-> 24 CMP + 24 H+ + Isotetradecanoyllipoteichoic acid (n=24), linked, unsubstituted  (cytoplasm)
   Genes: 435591.18.peg.1375 or 435591.18.peg.3906
   MetaNetX MNXR28751

33. Isotetradecanoyl-lipoteichoic acid synthesis n=24 linked glucose substituted
   Isotetradecanoyllipoteichoic acid (n=24), linked, unsubstituted + 24 UDPglucose <-> 24 H+ + Isotetradecanoyllipoteichoic acid (n=24), linked, glucose substituted + 24 UDP  (cytoplasm)
   Genes: 435591.18.peg.30 or 435591.18.peg.2851 or 435591.18.peg.1617
   MetaNetX MNXR80539

34. isotetradecanoyl-lipoteichoic acid synthesis (n=24), linked, N-acetylglucosamine substituted, EC 2.7.8.-
   Isotetradecanoyllipoteichoic acid (n=24), linked, unsubstituted + 24 UDP-N-acetyl-alpha-D-glucosamine(2-) <-> 24 H+ + Isotetradecanoyllipoteichoic acid (n=24), linked, N-acetyl-D-glucosamine + 24 UDP  (cytoplasm)
   Genes: 435591.18.peg.15 or 435591.18.peg.3291 or 435591.18.peg.1631 or 435591.18.peg.300 or 435591.18.peg.1449 or 435591.18.peg.2262
   MetaNetX MNXR67459

35. isohexadecanoyl-UDP-glucosyltransferase (monoglucosyl)
   1,2-Diisohexadecanoyl-sn-glycerol + UDPglucose <-> H+ + Monoglucosyl-1,2 diisohexadecanoylglycerol + UDP  (cytoplasm)
   Genes: 435591.18.peg.1875
   MetaNetX MNXR80533

36. isohexadecanoyl-UDP-glucosyltransferase (diglucosyl)
   Monoglucosyl-1,2 diisohexadecanoylglycerol + UDPglucose <-> Diglucosyl-1,2 diisohexadecanoylglycerol + H+ + UDP  (cytoplasm)
   Genes: 435591.18.peg.1875
   MetaNetX MNXR80524

37. isohexadecanoyl-lipoteichoic acid synthesis (n=24), linked, unsubstituted, EC 2.7.8.12
   24 CDPglycerol + Diglucosyl-1,2 diisohexadecanoylglycerol <-> 24 CMP + 24 H+ + Isohexadecanoyllipoteichoic acid (n=24), linked, unsubstituted  (cytoplasm)
   Genes: 435591.18.peg.1375 or 435591.18.peg.3906
   MetaNetX MNXR28754

38. Isohexadecanoyl-lipoteichoic acid synthesis n=24 linked glucose substituted
   Isohexadecanoyllipoteichoic acid (n=24), linked, unsubstituted + 24 UDPglucose <-> 24 H+ + Isohexadecanoyllipoteichoic acid (n=24), linked, glucose substituted + 24 UDP  (cytoplasm)
   Genes: 435591.18.peg.30 or 435591.18.peg.2851 or 435591.18.peg.1617
   MetaNetX MNXR80542

39. isohexadecanoyl-lipoteichoic acid synthesis (n=24), linked, N-acetylglucosamine substituted, EC 2.7.8.-
   Isohexadecanoyllipoteichoic acid (n=24), linked, unsubstituted + 24 UDP-N-acetyl-alpha-D-glucosamine(2-) <-> 24 H+ + Isohexadecanoyllipoteichoic acid (n=24), linked, N-acetyl-D-glucosamine + 24 UDP  (cytoplasm)
   Genes: 435591.18.peg.15 or 435591.18.peg.3291 or 435591.18.peg.1631 or 435591.18.peg.300 or 435591.18.peg.1449 or 435591.18.peg.2262
   MetaNetX MNXR67462

40. Myristoyl-UDP-glucosyltransferase monoglucosyl
   1,2-Diacyl-sn-glycerol (ditetradecanoyl, n-C14:0) + UDPglucose <-> H+ + Monoglucosyl-1,2 dimyristoylglycerol + UDP  (cytoplasm)
   Genes: 435591.18.peg.1875
   MetaNetX MNXR80526

41. Myristoyl-UDP-glucosyltransferase diglucosyl
   Monoglucosyl-1,2 dimyristoylglycerol + UDPglucose <-> Diglucosyl-1,2 dimyristoylglycerol + H+ + UDP  (cytoplasm)
   Genes: 435591.18.peg.1875
   MetaNetX MNXR80517

42. myristoyl-lipoteichoic acid synthesis (n=24), linked, unsubstituted, EC 2.7.8.12
   24 CDPglycerol + Diglucosyl-1,2 dimyristoylglycerol <-> 24 CMP + 24 H+ + Myristoyllipoteichoic acid (n=24), linked, unsubstituted  (cytoplasm)
   Genes: 435591.18.peg.1375 or 435591.18.peg.3906
   MetaNetX MNXR28747

43. Myristoyl-lipoteichoic acid synthesis n=24 linked glucose substituted
   Myristoyllipoteichoic acid (n=24), linked, unsubstituted + 24 UDPglucose <-> 24 H+ + Myristoyllipoteichoic acid (n=24), linked, glucose substituted + 24 UDP  (cytoplasm)
   Genes: 435591.18.peg.30 or 435591.18.peg.2851 or 435591.18.peg.1617
   MetaNetX MNXR80535

44. myristoyl-lipoteichoic acid synthesis (n=24), linked, N-acetylglucosamine substituted, EC 2.7.8.-
   Myristoyllipoteichoic acid (n=24), linked, unsubstituted + 24 UDP-N-acetyl-alpha-D-glucosamine(2-) <-> 24 H+ + Myristoyllipoteichoic acid (n=24), linked, N-acetyl-D-glucosamine + 24 UDP  (cytoplasm)
   Genes: 435591.18.peg.15 or 435591.18.peg.3291 or 435591.18.peg.1631 or 435591.18.peg.300 or 435591.18.peg.1449 or 435591.18.peg.2262
   MetaNetX MNXR67455

45. phosphoglucosamine mutase, EC 5.4.2.10
   D-Glucosamine 1-phosphate <-> D-Glucosamine 6-phosphate  (cytoplasm)
   Genes: 435591.13.1683_3.peg
   MetaNetX MNXR4183

46. Palmitoyl-UDP-glucosyltransferase monoglucosyl
   1,2-Diacyl-sn-glycerol (dihexadecanoyl, n-C16:0) + UDPglucose <-> H+ + Monoglucosyl-1,2 dipalmitoylglycerol + UDP  (cytoplasm)
   Genes: 435591.18.peg.1875
   MetaNetX MNXR80525

47. Palmitoyl-UDP-glucosyltransferase diglucosyl
   Monoglucosyl-1,2 dipalmitoylglycerol + UDPglucose <-> Diglucosyl-1,2 dipalmitoylglycerol + H+ + UDP  (cytoplasm)
   Genes: 435591.18.peg.1875
   MetaNetX MNXR80516

48. palmitoyl-lipoteichoic acid synthesis (n=24), linked, unsubstituted, EC 2.7.8.12
   24 CDPglycerol + Diglucosyl-1,2 dipalmitoylglycerol <-> 24 CMP + 24 H+ + Palmitoyllipoteichoic acid (n=24), linked, unsubstituted  (cytoplasm)
   Genes: 435591.18.peg.1375 or 435591.18.peg.3906
   MetaNetX MNXR28746

49. Palmitoyl-lipoteichoic acid synthesis n=24 linked glucose substituted
   Palmitoyllipoteichoic acid (n=24), linked, unsubstituted + 24 UDPglucose <-> 24 H+ + Palmitoyllipoteichoic acid (n=24), linked, glucose substituted + 24 UDP  (cytoplasm)
   Genes: 435591.18.peg.30 or 435591.18.peg.2851 or 435591.18.peg.1617
   MetaNetX MNXR80534

50. palmitoyl-lipoteichoic acid synthesis (n=24), linked, N-acetylglucosamine substituted, EC 2.7.8.-
   Palmitoyllipoteichoic acid (n=24), linked, unsubstituted + 24 UDP-N-acetyl-alpha-D-glucosamine(2-) <-> 24 H+ + Palmitoyllipoteichoic acid (n=24), linked, N-acetyl-D-glucosamine + 24 UDP  (cytoplasm)
   Genes: 435591.18.peg.15 or 435591.18.peg.3291 or 435591.18.peg.1631 or 435591.18.peg.300 or 435591.18.peg.1449 or 435591.18.peg.2262
   MetaNetX MNXR67454

51. Stearoyl-UDP-glucosyltransferase monoglucosyl
   1,2-Diacyl-sn-glycerol (dioctadecanoyl, n-C18:0) + UDPglucose -> H+ + Monoglucosyl-1,2 distearoylglycerol + UDP  (cytoplasm)
   Genes: 435591.18.peg.1875
   MetaNetX MNXR94335

52. Stearoyl-UDP-glucosyltransferase diglucosyl
   Monoglucosyl-1,2 distearoylglycerol + UDPglucose -> Diglucosyl-1,2 distearoylglycerol + H+ + UDP  (cytoplasm)
   Genes: 435591.18.peg.1875
   MetaNetX MNXR80518

53. stearoyl-lipoteichoic acid synthesis (n=24), linked, unsubstituted, EC 2.7.8.12
   24 CDPglycerol + Diglucosyl-1,2 distearoylglycerol <-> 24 CMP + 24 H+ + Stearoyllipoteichoic acid (n=24), linked, unsubstituted  (cytoplasm)
   Genes: 435591.18.peg.1375 or 435591.18.peg.3906
   MetaNetX MNXR28748

54. Stearoyl-lipoteichoic acsd synthesis n=24 linked glucose substituted
   Stearoyllipoteichoic acid (n=24), linked, unsubstituted + 24 UDPglucose <-> 24 H+ + Stearoyllipoteichoic acid (n=24), linked, glucose substituted + 24 UDP  (cytoplasm)
   Genes: 435591.18.peg.30 or 435591.18.peg.2851 or 435591.18.peg.1617
   MetaNetX MNXR80536

55. stearoyl-lipoteichoic acid synthesis (n=24), linked, N-acetylglucosamine substituted, EC 2.7.8.-
   Stearoyllipoteichoic acid (n=24), linked, unsubstituted + 24 UDP-N-acetyl-alpha-D-glucosamine(2-) <-> 24 H+ + Stearoyllipoteichoic acid (n=24), linked, N-acetyl-D-glucosamine + 24 UDP  (cytoplasm)
   Genes: 435591.18.peg.15 or 435591.18.peg.3291 or 435591.18.peg.1631 or 435591.18.peg.300 or 435591.18.peg.1449 or 435591.18.peg.2262
   MetaNetX MNXR67456

56. DTDP-4-Dehydrorhamnose 3, 5-Epimerase, EC 5.1.3.13
   dTDP-4-dehydro-6-deoxy-alpha-D-glucose(2-) -> dTDP-4-dehydro-6-deoxy-L-mannose(2-)  (cytoplasm)
   Genes: 435591.18.peg.1866
   MetaNetX MNXR74752

57. anteisopentadecanoyl-lipoteichoic acid synthesis (n=24), linked, unsubstituted, EC 2.7.8.12
   24 CDPglycerol + Diglucosyl-1,2 dianteisopentadecanoylglycerol <-> Anteisopentadecanoyllipoteichoic acid (n=24), linked, unsubstituted + 24 CMP + 24 H+  (cytoplasm)
   Genes: 435591.18.peg.1375 or 435591.18.peg.3906
   MetaNetX MNXR28753

58. Anteisopentadecanoyl-lipoteichoic acid synthesis n=24 linked glucose substituted
   Anteisopentadecanoyllipoteichoic acid (n=24), linked, unsubstituted + 24 UDPglucose <-> Anteisopentadecanoyllipoteichoic acid (n=24), linked, glucose substituted + 24 H+ + 24 UDP  (cytoplasm)
   Genes: 435591.18.peg.30 or 435591.18.peg.2851 or 435591.18.peg.1617
   MetaNetX MNXR80541

59. anteisopentadecanoyl-lipoteichoic acid synthesis (n=24), linked, N-acetylglucosamine substituted, EC 2.7.8.-
   Anteisopentadecanoyllipoteichoic acid (n=24), linked, unsubstituted + 24 UDP-N-acetyl-alpha-D-glucosamine(2-) <-> Anteisopentadecanoyllipoteichoic acid (n=24), linked, N-acetyl-D-glucosamine + 24 H+ + 24 UDP  (cytoplasm)
   Genes: 435591.18.peg.15 or 435591.18.peg.3291 or 435591.18.peg.1631 or 435591.18.peg.300 or 435591.18.peg.1449 or 435591.18.peg.2262
   MetaNetX MNXR67461

60. anteisoheptadecanoyl-lipoteichoic acid synthesis (n=24), linked, unsubstituted, EC 2.7.8.12
   24 CDPglycerol + Diglucosyl-1,2 dianteisoheptadecanoylglycerol <-> Anteisoheptadecanoyllipoteichoic acid (n=24), linked, unsubstituted + 24 CMP + 24 H+  (cytoplasm)
   Genes: 435591.18.peg.1375 or 435591.18.peg.3906
   MetaNetX MNXR28750

61. Anteisoheptadecanoyl-lipoteichoic acid synthesis n=24 linked glucose substituted
   Anteisoheptadecanoyllipoteichoic acid (n=24), linked, unsubstituted + 24 UDPglucose <-> Anteisoheptadecanoyllipoteichoic acid (n=24), linked, glucose substituted + 24 H+ + 24 UDP  (cytoplasm)
   Genes: 435591.18.peg.30 or 435591.18.peg.2851 or 435591.18.peg.1617
   MetaNetX MNXR80538

62. anteisoheptadecanoyl-lipoteichoic acid synthesis (n=24), linked, N-acetylglucosamine substituted, EC 2.7.8.-
   Anteisoheptadecanoyllipoteichoic acid (n=24), linked, unsubstituted + 24 UDP-N-acetyl-alpha-D-glucosamine(2-) <-> Anteisoheptadecanoyllipoteichoic acid (n=24), linked, N-acetyl-D-glucosamine + 24 H+ + 24 UDP  (cytoplasm)
   Genes: 435591.18.peg.15 or 435591.18.peg.3291 or 435591.18.peg.1631 or 435591.18.peg.300 or 435591.18.peg.1449 or 435591.18.peg.2262
   MetaNetX MNXR67458

63. UDP-N-acetylenolpyruvoylglucosamine reductase, EC 1.1.1.158
   H+ + NADPH + UDP-N-acetyl-3-O-(1-carboxyvinyl)-D-glucosamine -> NADP+ + UDP-N-acetylmuramate  (cytoplasm)
   Genes: 435591.18.peg.1177
   MetaNetX MNXR55988

64. URFGTT, EC 2.1.1.-
   2-Octaprenyl-6-methoxy-1,4-benzoquinone + S-Adenosyl-L-methionine -> 2-Octaprenyl-3-methyl-6-methoxy-1,4-benzoquinone + S-Adenosyl-L-homocysteine + H+  (cytoplasm)
   Genes: 435591.13.1974_13.peg
   MetaNetX MNXR56039